Cardiolipin Biosynthesis CL(10:0/a-13:0/i-20:0/i-20:0) (SMP0179573, PW181265)

Organism: Homo sapiens
Category: Metabolic

Summary
Cardiolipin (CL) is an important component of the inner mitochondrial membrane where it constitutes about 20% of the total lipid composition. It is essential for the optimal function of numerous enzymes that are involved in mitochondrial energy metabolism (Wikipedia). Cardiolipin biosynthesis occurs mainly in the mitochondria, but there also exists an alternative synthesis route for CDP-diacylglycerol that takes place in the endoplasmic reticulum. This second route may supplement this pathway. All membrane-localized enzymes are coloured dark green in the image. First, dihydroxyacetone phosphate (or glycerone phosphate) from glycolysis is used by the cytosolic enzyme glycerol-3-phosphate dehydrogenase [NAD(+)] to synthesize sn-glycerol 3-phosphate. Second, the mitochondrial outer membrane enzyme glycerol-3-phosphate acyltransferase esterifies an acyl-group to the sn-1 position of sn-glycerol 3-phosphate to form 1-acyl-sn-glycerol 3-phosphate (lysophosphatidic acid or LPA). Third, the enzyme 1-acyl-sn-glycerol-3-phosphate acyltransferase converts LPA into phosphatidic acid (PA or 1,2-diacyl-sn-glycerol 3-phosphate) by esterifying an acyl-group to the sn-2 position of the glycerol backbone. PA is then transferred to the inner mitochondrial membrane to continue cardiolipin synthesis. Fourth, magnesium-dependent phosphatidate cytidylyltransferase catalyzes the conversion of PA into CDP-diacylglycerol. Fifth, CDP-diacylglycerol--glycerol-3-phosphate 3-phosphatidyltransferase synthesizes phosphatidylglycerophosphate (PGP). Sixth, phosphatidylglycerophosphatase and protein-tyrosine phosphatase dephosphorylates PGP to form phosphatidylglycerol (PG). Last, cardiolipin synthase catalyzes the synthesis of cardiolipin by transferring a phosphatidyl group from a second CDP-diacylglycerol to PG. It requires a divalent metal cation cofactor.

Reactions among these elements
1. Dihydroxyacetone phosphate + NADH => Glycerol 3-phosphate + NAD; catalyst: Glycerol-3-phosphate dehydrogenase [NAD(+)], cytoplasmic (GPD1)
2. Decanoyl-CoA + Glycerol 3-phosphate => Coenzyme A + LysoPA(10:0/0:0); catalyst: Glycerol-3-phosphate acyltransferase (GPAM), glycerol-3-phosphate acyltransferase
3. LysoPA(10:0/0:0) + Anteisotridecanoyl-CoA => Coenzyme A + PA(10:0/a-13:0); catalyst: 1-Acyl-sn-glycerol-3-phosphate acyltransferase epsilon

Proteins
Glycerol-3-phosphate dehydrogenase [NAD(+)], cytoplasmic (GPD1, P21695); 1-Acyl-sn-glycerol-3-phosphate acyltransferase epsilon (AGPAT5, Q9NUQ2); Phosphatidate cytidylyltransferase 2 (CDS2, O95674); CDP-diacylglycerol--glycerol-3-phosphate 3-phosphatidyltransferase, mitochondrial (PGS1, Q32NB8); Phosphatidylglycerophosphatase and protein-tyrosine phosphatase 1 (PTPMT1, Q8WUK0); Cardiolipin synthase (CRLS1, Q9UJA2); Glycerol-3-phosphate acyltransferase

Genes in the diagram
GPAM

Metabolites
Anteisotridecanoyl-CoA; CDP-DG(i-20:0/i-20:0); Coenzyme A; Cytidine monophosphate; Cytidine triphosphate; Decanoyl-CoA; Dihydroxyacetone phosphate; Glycerol 3-phosphate; Hydrogen Ion; LysoPA(10:0/0:0); NAD; NADH; PA(10:0/a-13:0); PG(16:0/16:0); Phosphate; Pyrophosphate; Water

References
PMID 16678169, PMID 21173190, PMID 22409430, PMID 16460752, PMID 24549054, PMID 7772607, PMID 14702039, PMID 17974005